Propanoate metabolism in Coprococcus eutactus ATCC 27759
Subsystem of . (ModelSEED/MicrobiomeNotebooks), a genome-scale metabolic model of Coprococcus eutactus ATCC 27759. It holds 10 reactions and 16 genes.
The model file names no subsystems; reactions are grouped by the subsystem or pathway that their identifiers have in BiGG, VMH, KEGG or MetaCyc, so a group may be only a fragment of its pathway.

1. (S)-methylmalonyl-CoA carboxy-lyase (propanoyl-CoA-forming), EC 4.1.1.41, 4.1.1.94, 7.2.4.3
   H+ + D-methylmalonyl-CoA → CO2 + Propionyl-CoA  (cytosol)
   Genes: (MKNBNH_06195 or MKNBNH_06215) and MKNBNH_06210

2. propanoyl-CoA:phosphate propanoyltransferase, EC 2.3.1.-, 2.3.1.222, 2.3.1.8
   Phosphate + Propionyl-CoA ⇌ CoA + Propionyl phosphate  (cytosol)
   Genes: MKNBNH_06750

3. glycerone-phosphate phosphate-lyase (methylglyoxal-forming), EC 4.2.3.3
   Glycerone-phosphate → Phosphate + 2-Oxopropanal  (cytosol)
   Genes: MKNBNH_06550 or MKNBNH_12485

4. aldose reductase (methylglyoxal), EC 1.1.1.-
   NADPH + H+ + 2-Oxopropanal ⇌ NADP + Acetol  (cytosol)
   Genes: MKNBNH_09910

5. Propionyladenylate:CoA propionyltransferase, EC 6.2.1.1, 6.2.1.17
   CoA + Propionyladenylate → AMP + H+ + Propionyl-CoA  (cytosol)
   Genes: MKNBNH_00835

6. Propane-1,2-diol:NAD+ oxidoreductase, EC 1.1.1.77
   NAD + 1,2-Propanediol ⇌ NADH + H+ + L-Lactaldehyde  (cytosol)
   Genes: MKNBNH_13150

7. Propane-1,3-diol:NAD+ 1-oxidoreductase, EC 1.1.1.1, 1.1.1.202
   NADH + H+ + Propanal ⇌ NAD + Optal  (cytosol)
   Genes: MKNBNH_06920

8. Acetoacetyl-CoA:acetate CoA-transferase, EC 2.8.3.-, 2.8.3.8
   Acetate + Acetoacetyl-CoA → Acetyl-CoA + Acetoacetate  (cytosol)
   Genes: MKNBNH_11160

9. 2-oxobutanoate:ferredoxin 2-oxidoreductase (CoA-propanoylating), EC 1.2.7.1, 1.2.7.2
   CoA + 2-Oxobutyrate + 2 Oxidizedferredoxin → CO2 + H+ + Propionyl-CoA + 2 Reducedferredoxin  (cytosol)
   Genes: MKNBNH_07505 or (MKNBNH_04465 and MKNBNH_04480 and MKNBNH_04475 and MKNBNH_04470)

10. 1-aminocyclopropane-1-carboxylate aminohydrolase (isomerizing), EC 3.5.99.7, 4.1.99.4-
   NH3 + 2-Oxobutyrate → 1-Aminocyclopropane-1-carboxylate + H2O  (cytosol)